Degradation of aromatic compounds - Candidatus Formimonas warabiya
KEGG pathway fwa01220
Organism: Candidatus Formimonas warabiya (Prokaryotes > Bacteria > Clostridia > Formimonas)
Genes are placed on KEGG's reference pathway by orthology. The organism may not use every step.
Class: Pathway map

[Reactions]
  2-Hydroxymuconate <=> gamma-Oxalocrotonate (R03966, EC 5.3.2.6). Catalysed by 4-oxalocrotonate tautomerase: DCMF_16905, DCMF_25750.
  2-Hydroxy-5-methyl-cis,cis-muconate <=> 2-Oxo-5-methyl-cis-muconate (R05389, EC 5.3.2.6). Catalysed by 4-oxalocrotonate tautomerase: DCMF_16905, DCMF_25750.
  2-Oxo-2,3-dihydrofuran-5-acetate => 3-Oxoadipate. 2-Oxo-2,3-dihydrofuran-5-acetate + H2O <=> 3-Oxoadipate (R02991, EC 3.1.1.24). Catalysed by 3-oxoadipate enol-lactonase: DCMF_10875.
  2-Carboxy-2,5-dihydro-5-oxofuran-2-acetate => 2-Oxo-2,3-dihydrofuran-5-acetate. 2-Carboxy-2,5-dihydro-5-oxofuran-2-acetate <=> 2-Oxo-2,3-dihydrofuran-5-acetate + CO2 (R03470, EC 4.1.1.44). Catalysed by 4-carboxymuconolactone decarboxylase: DCMF_09035.
  4-Hydroxybenzoyl-CoA => Benzoyl-CoA. 4-Hydroxybenzoyl-CoA + Reduced ferredoxin <=> Benzoyl-CoA + Oxidized ferredoxin + H2O (R05316, EC 1.1.7.1). Catalysed by 4-hydroxybenzoyl-CoA reductase subunit beta: DCMF_00940.
  Phenol => 4-Hydroxybenzoate. 4-Hydroxybenzoate <=> Phenol + CO2 (R01238, EC 4.1.1.61). Catalysed by flavin prenyltransferase: DCMF_17050, DCMF_22795.
  1-Hydroxymethylnaphthalene => 1-Naphthaldehyde. 1-Hydroxymethylnaphthalene + NAD+ <=> 1-Naphthaldehyde + NADH + H+ (R06917, EC 1.1.1.1). Catalysed by alcohol dehydrogenase: DCMF_09040, DCMF_16920.
  (2-Naphthyl)methanol => 2-Naphthaldehyde. (2-Naphthyl)methanol + NAD+ <=> 2-Naphthaldehyde + NADH + H+ (R06927, EC 1.1.1.1). Catalysed by alcohol dehydrogenase: DCMF_09040, DCMF_16920.
